A KEGG organism pathway
Organism: Gossypium hirsutum (upland cotton) (Eukaryotes > Plants > Eudicots > Mallow family) (part 6 of 7)
Genes are placed on KEGG's reference pathway by orthology. The organism may not use every step.

Further reactions:
* Indolylmethylthiohydroximate <=> Indolylmethyl-desulfoglucosinolate. Indolylmethylthiohydroximate + UDP-glucose <=> Indolylmethyl-desulfoglucosinolate + UDP (R08164, EC 2.4.1.195). Catalysed by N-hydroxythioamide S-beta-glucosyltransferase: 107903698, 107916109, 107922512, 107957313, 107963785.
* D-Fructose 6-phosphate <=> D-Fructose 1,6-bisphosphate. ATP + D-Fructose 6-phosphate <=> ADP + D-Fructose 1,6-bisphosphate (R00756, EC 2.7.1.11). Catalysed by 6-phosphofructokinase 1: 107887310, 107894800, 107897082, 107901151, 107901506, 107901507, 107905700, 107905736, 107907166, 107913191, 107929968, 107932044, 107949993, 107951697, 107953618, 107953863, 107958729.
* D-Fructose 1,6-bisphosphate <=> Glycerone phosphate + D-Glyceraldehyde 3-phosphate (R01068, EC 4.1.2.13). Catalysed by fructose-bisphosphate aldolase, class I: 107895164, 107899428, 107903807, 107905363, 107913527, 107913529, 107918770, 107919978, 107919979, 107926947, 107928128, 107945811, 107948544, 107959985, 121216173, 121228124.
* D-Glyceraldehyde 3-phosphate <=> Glycerone phosphate (R01015, EC 5.3.1.1). Catalysed by triosephosphate isomerase (TIM): 107886002, 107898584, 107906555, 107916706, 107922568, 107932466, 107934418, 107949084, 107950159, 107953108, 107959115, 121207784.
* D-Glyceraldehyde 3-phosphate <=> 3-Phospho-D-glyceroyl phosphate. D-Glyceraldehyde 3-phosphate + Orthophosphate + NAD+ <=> 3-Phospho-D-glyceroyl phosphate + NADH + H+ (R01061, EC 1.2.1.12). Catalysed by glyceraldehyde 3-phosphate dehydrogenase (phosphorylating): 107886513, 107886514, 107888701, 107892188, 107895144, 107897036, 107899696, 107909816, 107911757, 107912091, 107924026, 107924606, 107926568, 107926571, 107957019, 107962236, 121209400, 121229134.
* D-Glyceraldehyde 3-phosphate + D-Fructose 6-phosphate <=> D-Erythrose 4-phosphate + D-Xylulose 5-phosphate. D-Fructose 6-phosphate + D-Glyceraldehyde 3-phosphate <=> D-Erythrose 4-phosphate + D-Xylulose 5-phosphate (R01067, EC 2.2.1.1). Catalysed by transketolase: 107899903, 107911586, 107941756, 107945612, 107952895, 107954570, 121210881.
* D-Glyceraldehyde 3-phosphate + Sedoheptulose 7-phosphate <=> D-Xylulose 5-phosphate + D-Ribose 5-phosphate. Sedoheptulose 7-phosphate + D-Glyceraldehyde 3-phosphate <=> D-Ribose 5-phosphate + D-Xylulose 5-phosphate (R01641, EC 2.2.1.1). Catalysed by transketolase: 107899903, 107911586, 107941756, 107945612, 107952895, 107954570, 121210881.
* D-Ribose 5-phosphate <=> 5-Phospho-alpha-D-ribose 1-diphosphate. ATP + D-Ribose 5-phosphate <=> AMP + 5-Phospho-alpha-D-ribose 1-diphosphate (R01049, EC 2.7.6.1). Catalysed by ribose-phosphate pyrophosphokinase: 107896299, 107907845, 107920695, 107933537, 107943781, 107946732, 107948609.
* D-Ribose 5-phosphate <=> D-Ribulose 5-phosphate (R01056, EC 5.3.1.6). Catalysed by ribose 5-phosphate isomerase A: 107886437, 107888985, 107894773, 107898141, 107902045, 107910027, 107916555, 107920983, 107926830, 107929815, 107934514, 107946276.
* D-Glyceraldehyde 3-phosphate + Sedoheptulose 7-phosphate <=> D-Erythrose 4-phosphate + D-Fructose 6-phosphate. Sedoheptulose 7-phosphate + D-Glyceraldehyde 3-phosphate <=> D-Erythrose 4-phosphate + D-Fructose 6-phosphate (R08575, EC 2.2.1.2). Catalysed by transaldolase: 107890651, 107896514, 107898983, 107920503, 107943944, 121215926.
* D-Fructose 6-phosphate <=> D-Fructose 1,6-bisphosphate. D-Fructose 1,6-bisphosphate + H2O <=> D-Fructose 6-phosphate + Orthophosphate (R00762, EC 3.1.3.11). Catalysed by fructose-1,6-bisphosphatase I: 107898531, 107899022, 107910443, 107924622, 107928931, 107932175, 107941694, 107947382, 107948854, 121213706, 121214610, 121223586.
* D-Fructose 6-phosphate <=> D-Fructose 1,6-bisphosphate. Diphosphate + D-Fructose 6-phosphate <=> Orthophosphate + D-Fructose 1,6-bisphosphate (R00764, EC 2.7.1.90). Catalysed by diphosphate-dependent phosphofructokinase: 107910055, 107912636, 107935397, 107941714, 107948223, 107951094, 107963121.
* 2-Oxoadipate <=> Glutaryl-CoA. 2-Oxoadipate + CoA + NAD+ <=> Glutaryl-CoA + CO2 + NADH + H+ (R01933, EC 1.2.1.-). Catalysed by dihydrolipoyl dehydrogenase: 107888950, 107892112, 107910553, 107926533, 107943359, 107951589; 2-oxoglutarate dehydrogenase E2 component (dihydrolipoamide succinyltransferase): 107900586, 107903458, 107920296, 107926318, 107932777, 107962000.
* L-2-Aminoadipate 6-semialdehyde <=> N6-(L-1,3-Dicarboxypropyl)-L-lysine. N6-(L-1,3-Dicarboxypropyl)-L-lysine + NAD+ + H2O <=> L-Glutamate + L-2-Aminoadipate 6-semialdehyde + NADH + H+ (R02313, EC 1.5.1.9). Catalysed by alpha-aminoadipic semialdehyde synthase: 107900997, 107962841.
* N6-(L-1,3-Dicarboxypropyl)-L-lysine <=> L-Lysine. N6-(L-1,3-Dicarboxypropyl)-L-lysine + NADP+ + H2O <=> L-Lysine + 2-Oxoglutarate + NADPH + H+ (R00716, EC 1.5.1.8). Catalysed by alpha-aminoadipic semialdehyde synthase: 107900997, 107962841.
* L-2-Aminoadipate <=> L-2-Aminoadipate 6-semialdehyde. L-2-Aminoadipate 6-semialdehyde + NAD+ + H2O <=> L-2-Aminoadipate + NADH + H+ (R03102, EC 1.2.1.31). Catalysed by aldehyde dehydrogenase family 7 member A1: 107900603.
* L-2-Aminoadipate <=> L-2-Aminoadipate 6-semialdehyde. L-2-Aminoadipate 6-semialdehyde + NADP+ + H2O <=> L-2-Aminoadipate + NADPH + H+ (R03103, EC 1.2.1.31). Catalysed by aldehyde dehydrogenase family 7 member A1: 107900603.
* Indole <=> L-Tryptophan. L-Serine + Indole <=> L-Tryptophan + H2O (R00674, EC 4.2.1.20). Catalysed by tryptophan synthase alpha chain: 107936474, 107940215; tryptophan synthase beta chain: 107919875, 107961973, 121202926, 121203179; tryptophan synthase beta chain: 107895427, 107912895.
* S-Adenosyl-L-methionine <=> S-Adenosylmethioninamine. S-Adenosyl-L-methionine + H+ <=> S-Adenosylmethioninamine + CO2 (R00178, EC 4.1.1.50). Catalysed by S-adenosylmethionine decarboxylase: 107887408, 107887409, 107893852, 107897003, 107907462, 107915144, 107916742, 107920013, 107926387, 107930457, 107932119, 107936588, 121229201.
* Gibberellin A9 <=> Gibberellin A51. Gibberellin A9 + 2-Oxoglutarate + Oxygen <=> Gibberellin A51 + Succinate + CO2 (R06337, EC 1.14.11.13). Catalysed by gibberellin 2beta-dioxygenase: 107885967, 107886345, 107889070, 107891609, 107899629, 107900400, 107905953, 107906631, 107909975, 107912927, 107913496, 107914944, 107917072, 107917616, 107918373, 107918980, 107925125, 107928634, 107931860, 107935135, 107935382, 107936098, 107936157, 107946018, 107949483, 107953039, 107954380, 107958247, 107959204, 107960261, 121203218, 121203686, 121220839, 121230864.
* Gibberellin A51 <=> Gibberellin A51-catabolite (R06343, EC 1.14.11.13). Catalysed by gibberellin 2beta-dioxygenase: 107885967, 107886345, 107889070, 107891609, 107899629, 107900400, 107905953, 107906631, 107909975, 107912927, 107913496, 107914944, 107917072, 107917616, 107918373, 107918980, 107925125, 107928634, 107931860, 107935135, 107935382, 107936098, 107936157, 107946018, 107949483, 107953039, 107954380, 107958247, 107959204, 107960261, 121203218, 121203686, 121220839, 121230864.
* L-Arginine <=> Urea + L-Ornithine. L-Arginine + H2O <=> L-Ornithine + Urea (R00551, EC 3.5.3.1). Catalysed by arginase: 107914032.
* L-Arginine <=> Agmatine. L-Arginine <=> Agmatine + CO2 (R00566, EC 4.1.1.19). Catalysed by arginine decarboxylase: 107893794, 107898579, 107919776, 107927929, 107949089, 121214859.
* Agmatine <=> N-Carbamoylputrescine. Agmatine + H2O <=> N-Carbamoylputrescine + Ammonia (R01416, EC 3.5.3.12). Catalysed by agmatine deiminase: 107926587, 107953355.
* Isocitrate <=> 2-Oxoglutarate. Isocitrate + NAD+ <=> 2-Oxoglutarate + CO2 + NADH + H+ (R00709, EC 1.1.1.41). Catalysed by isocitrate dehydrogenase (NAD+): 107891139, 107898537, 107921203, 107924423, 107943579, 107945101, 107945781.
* Isocitrate <=> Oxalosuccinate. Isocitrate + NADP+ <=> Oxalosuccinate + NADPH + H+ (R01899, EC 1.1.1.42). Catalysed by isocitrate dehydrogenase: 107885926, 107888667, 107892269, 107893548, 107895258, 107897570, 107912878, 107914238, 107920416.
* Oxalosuccinate <=> 2-Oxoglutarate. Oxalosuccinate <=> 2-Oxoglutarate + CO2 (R00268, EC 1.1.1.42). Catalysed by isocitrate dehydrogenase: 107885926, 107888667, 107892269, 107893548, 107895258, 107897570, 107912878, 107914238, 107920416.
* (S)-Malate <=> Fumarate. (S)-Malate <=> Fumarate + H2O (R01082, EC 4.2.1.2). Catalysed by fumarate hydratase, class II: 107919071, 107953056, 107953588, 107954261.
* D-Glucose 1-phosphate <=> ADP-glucose. ADP-glucose + H2O <=> AMP + D-Glucose 1-phosphate (R00951, EC 3.6.1.21). Catalysed by ADP-sugar diphosphatase: 107890672, 107896491.
* D-Glucose 1-phosphate <=> alpha-D-Glucose 6-phosphate (R00959, EC 5.4.2.2). Catalysed by phosphoglucomutase: 107911553, 107922163, 107944052, 107947290, 121228298.
* alpha-D-Glucose 6-phosphate <=> beta-D-Glucose 6-phosphate (R02739, EC 5.1.3.15, 5.3.1.9). Catalysed by glucose-6-phosphate 1-epimerase: 107895742, 107897664, 107897907, 107901303, 107906016, 107908756, 107909773, 107910076, 107913084, 107914467, 107919812, 107924590, 107926065, 107926231, 107947081, 107947102, 107958327; glucose-6-phosphate isomerase: 107918028, 107922074, 107943319, 107957810, 121230318.
* beta-D-Glucose 6-phosphate <=> D-Glucono-1,5-lactone 6-phosphate. beta-D-Glucose 6-phosphate + NADP+ <=> D-Glucono-1,5-lactone 6-phosphate + NADPH + H+ (R02736, EC 1.1.1.363, 1.1.1.49). Catalysed by glucose-6-phosphate 1-dehydrogenase: 107886427, 107886719, 107888699, 107892194, 107899693, 107909547, 107912598, 107922783, 107926487, 107926532, 107927241, 107933096.
* D-Glucono-1,5-lactone 6-phosphate <=> 6-Phospho-D-gluconate. D-Glucono-1,5-lactone 6-phosphate + H2O <=> 6-Phospho-D-gluconate (R02035, EC 3.1.1.31). Catalysed by 6-phosphogluconolactonase: 107887395, 107893687, 107898049, 107916982, 107920452, 107929572, 107936207, 107947200, 121230372.
* 6-Phospho-D-gluconate <=> D-Ribulose 5-phosphate. 6-Phospho-D-gluconate + NADP+ <=> D-Ribulose 5-phosphate + CO2 + NADPH + H+ (R01528, EC 1.1.1.44). Catalysed by 6-phosphogluconate dehydrogenase: 107915537, 107947079, 107947100, 107950381, 107954838, 121219495.
* 6-Phospho-D-gluconate <=> D-Ribulose 5-phosphate. 6-Phospho-D-gluconate + NAD+ <=> D-Ribulose 5-phosphate + CO2 + NADH + H+ (R10221, EC 1.1.1.343). Catalysed by 6-phosphogluconate dehydrogenase: 107915537, 107947079, 107947100, 107950381, 107954838, 121219495.
* beta-D-Glucose 6-phosphate <=> D-Glucono-1,5-lactone 6-phosphate. beta-D-Glucose 6-phosphate + NAD+ <=> D-Glucono-1,5-lactone 6-phosphate + NADH + H+ (R10907, EC 1.1.1.363). Catalysed by glucose-6-phosphate 1-dehydrogenase: 107886427, 107886719, 107888699, 107892194, 107899693, 107909547, 107912598, 107922783, 107926487, 107926532, 107927241, 107933096.
* alpha-D-Glucose 6-phosphate <=> beta-D-Fructose 6-phosphate (R02740, EC 5.3.1.9). Catalysed by glucose-6-phosphate isomerase: 107918028, 107922074, 107943319, 107957810, 121230318.
* alpha-D-Glucose 6-phosphate <=> D-Fructose 6-phosphate (R13199, EC 5.3.1.9). Catalysed by glucose-6-phosphate isomerase: 107918028, 107922074, 107943319, 107957810, 121230318.
* D-Glucose 1-phosphate <=> D-Glucose 6-phosphate (R08639, EC 5.4.2.2). Catalysed by phosphoglucomutase: 107911553, 107922163, 107944052, 107947290, 121228298.
* D-Glucose 6-phosphate <=> D-Glucose. ATP + D-Glucose <=> ADP + D-Glucose 6-phosphate (R00299, EC 2.7.1.1). Catalysed by hexokinase: 107889104, 107891712, 107893309, 107897355, 107901166, 107902724, 107905797, 107911217, 107932052, 107938100, 107939469, 107940701, 107942756, 107945170, 107962718.
* D-Gluconic acid <=> 6-Phospho-D-gluconate. ATP + D-Gluconic acid <=> ADP + 6-Phospho-D-gluconate (R01737, EC 2.7.1.12). Catalysed by gluconokinase: 107895294, 107912881.
* D-Glucose 6-phosphate <=> D-Fructose 6-phosphate (R00771, EC 5.3.1.9). Catalysed by glucose-6-phosphate isomerase: 107918028, 107922074, 107943319, 107957810, 121230318.
* D-Glucose 6-phosphate <=> 1D-myo-Inositol 3-phosphate (R07324, EC 5.5.1.4). Catalysed by myo-inositol-1-phosphate synthase: 107898405, 107913687, 107950394, 107951681.
* 1D-myo-Inositol 3-phosphate <=> myo-Inositol. 1D-myo-Inositol 3-phosphate + H2O <=> myo-Inositol + Orthophosphate (R01187, EC 3.1.3.25). Catalysed by myo-inositol-1(or 4)-monophosphatase: 107905996, 107905998, 107958310, 107958311; inositol-phosphate phosphatase / L-galactose 1-phosphate phosphatase: 107905686, 107925171, 107930396; inositol-phosphate phosphatase / L-galactose 1-phosphate phosphatase / histidinol-phosphatase: 107908803, 107927829.
* 1D-myo-Inositol 3-phosphate <=> myo-Inositol. ATP + myo-Inositol <=> ADP + 1D-myo-Inositol 3-phosphate (R07279, EC 2.7.1.64). Catalysed by 1D-myo-inositol 3-kinase: 107889058, 107891620, 107906618.
* Starch <=> D-Glucose 1-phosphate. Starch + Orthophosphate <=> Amylose + D-Glucose 1-phosphate (R02111, EC 2.4.1.1). Catalysed by glycogen phosphorylase: 107888550, 107892378, 107893924, 107905809, 107913942, 107935941, 107943612; 4-alpha-glucanotransferase: 107889849, 107950372, 107962149, 121210124.
* Starch <=> Maltose + Dextrin. Starch <=> Dextrin + Maltose (R02112, EC 3.2.1.1, 3.2.1.2). Catalysed by alpha-amylase: 107887239, 107904981, 107905564, 107910680, 107911840, 107916876, 107917538, 107920127, 107921118, 107924098, 107938137, 107946418, 107957617, 107958116; beta-amylase: 107886845, 107886910, 107888905, 107891884, 107896998, 107900884, 107911516, 107911517, 107912196, 107914951, 107914952, 107915051, 107922746, 107924511, 107924580, 107933027, 107933475, 107934313, 107944311, 107946707, 121211117, 121222235, 121223500.
* Maltodextrin <=> Maltose. Maltodextrin + H2O <=> Maltose (R11262, EC 3.2.1.1, 3.2.1.2). Catalysed by alpha-amylase: 107887239, 107904981, 107905564, 107910680, 107911840, 107916876, 107917538, 107920127, 107921118, 107924098, 107938137, 107946418, 107957617, 107958116; beta-amylase: 107886845, 107886910, 107888905, 107891884, 107896998, 107900884, 107911516, 107911517, 107912196, 107914951, 107914952, 107915051, 107922746, 107924511, 107924580, 107933027, 107933475, 107934313, 107944311, 107946707, 121211117, 121222235, 121223500.
* alpha,alpha-Trehalose <=> D-Glucose. alpha,alpha-Trehalose + H2O <=> 2 D-Glucose (R00010, EC 3.2.1.28). Catalysed by alpha,alpha-trehalase: 107904513, 107922859, 107951313.
* Naringenin <=> Eriodictyol. Naringenin + [Reduced NADPH---hemoprotein reductase] + Oxygen <=> Eriodictyol + [Oxidized NADPH---hemoprotein reductase] + H2O (R02442, EC 1.14.14.81, 1.14.14.82). Catalysed by flavonoid 3'-monooxygenase: 107946535, 107951234; flavonoid 3',5'-hydroxylase: 107953189, 107954320.
* Eriodictyol <=> Taxifolin. Eriodictyol + 2-Oxoglutarate + Oxygen <=> Taxifolin + Succinate + CO2 (R03640, EC 1.14.11.9). Catalysed by naringenin 3-dioxygenase: 107912810, 107912992, 107945804, 121202986.
* Taxifolin <=> Quercetin. Taxifolin + 2-Oxoglutarate + Oxygen <=> Quercetin + Succinate + CO2 + H2O (R02160, EC 1.14.20.6). Catalysed by flavonol synthase: 107904987, 107923058, 107940452, 107940456, 107959505, 107959507.
* Quercetin <=> Isoquercitrin. UDP-glucose + Quercetin <=> UDP + Isoquercitrin (R02158, EC 2.4.1.91). Catalysed by flavonol 3-O-glucosyltransferase: 107899989.
* Isoquercitrin <=> Rutin. Isoquercitrin + UDP-L-rhamnose <=> Rutin + UDP (R04900, EC 2.4.1.159). Catalysed by flavonol-3-O-glucoside L-rhamnosyltransferase: 107912543.
* Isoquercitrin <=> Quercetin 3-O-beta-D-glucosyl-(1->2)-beta-D-glucoside. Isoquercitrin + UDP-glucose <=> Quercetin 3-O-beta-D-glucosyl-(1->2)-beta-D-glucoside + UDP (R06812, EC 2.4.1.239). Catalysed by flavonol-3-O-glucoside/galactoside glucosyltransferase: 107887946, 107960224, 121218657, 121230887.
* Quercetin <=> Myricetin. Quercetin + [Reduced NADPH---hemoprotein reductase] + Oxygen <=> Myricetin + [Oxidized NADPH---hemoprotein reductase] + H2O (R10258, EC 1.14.14.81). Catalysed by flavonoid 3',5'-hydroxylase: 107953189, 107954320.
* Myricetin <=> Laricitrin. Myricetin + S-Adenosyl-L-methionine <=> Laricitrin + S-Adenosyl-L-homocysteine (R06815, EC 2.1.1.267). Catalysed by flavonoid O-methyltransferase: 107933317.
* Laricitrin <=> Syringetin. Laricitrin + S-Adenosyl-L-methionine <=> Syringetin + S-Adenosyl-L-homocysteine (R06816, EC 2.1.1.267). Catalysed by flavonoid O-methyltransferase: 107933317.
* Taxifolin <=> Dihydromyricetin. Taxifolin + [Reduced NADPH---hemoprotein reductase] + Oxygen <=> Dihydromyricetin + [Oxidized NADPH---hemoprotein reductase] + H2O (R03639, EC 1.14.14.81). Catalysed by flavonoid 3',5'-hydroxylase: 107953189, 107954320.
* Dihydromyricetin <=> Myricetin. Dihydromyricetin + 2-Oxoglutarate + Oxygen <=> Myricetin + Succinate + CO2 + H2O (R06539, EC 1.14.20.6). Catalysed by flavonol synthase: 107904987, 107923058, 107940452, 107940456, 107959505, 107959507.
* Eriodictyol <=> Pentahydroxyflavanone. Eriodictyol + [Reduced NADPH---hemoprotein reductase] + Oxygen <=> Pentahydroxyflavanone + [Oxidized NADPH---hemoprotein reductase] + H2O (R04902, EC 1.14.14.81). Catalysed by flavonoid 3',5'-hydroxylase: 107953189, 107954320.
* Pentahydroxyflavanone <=> Dihydromyricetin. Pentahydroxyflavanone + 2-Oxoglutarate + Oxygen <=> Dihydromyricetin + Succinate + CO2 (R05039, EC 1.14.11.9). Catalysed by naringenin 3-dioxygenase: 107912810, 107912992, 107945804, 121202986.
* Eriodictyol <=> Luteolin. Eriodictyol + [Reduced NADPH---hemoprotein reductase] + Oxygen <=> Luteolin + [Oxidized NADPH---hemoprotein reductase] + 2 H2O (R12279, EC 1.14.19.76). Catalysed by flavone synthase II: 107895096, 107919519.
* Apigenin <=> Luteolin. Apigenin + [Reduced NADPH---hemoprotein reductase] + Oxygen <=> Luteolin + [Oxidized NADPH---hemoprotein reductase] + H2O (R06537, EC 1.14.14.81, 1.14.14.82). Catalysed by flavonoid 3'-monooxygenase: 107946535, 107951234; flavonoid 3',5'-hydroxylase: 107953189, 107954320.
* Naringenin <=> Apigenin. Naringenin + [Reduced NADPH---hemoprotein reductase] + Oxygen <=> Apigenin + [Oxidized NADPH---hemoprotein reductase] + 2 H2O (R12278, EC 1.14.19.76). Catalysed by flavone synthase II: 107895096, 107919519.
* Succinate <=> Succinyl-CoA. GTP + Succinate + CoA <=> GDP + Orthophosphate + Succinyl-CoA (R00432, EC 6.2.1.4). Catalysed by succinyl-CoA synthetase alpha subunit: 107886890, 107894049, 107909029, 107920651; succinyl-CoA synthetase beta subunit: 107952883, 107952885, 107954628, 107954629.
* Succinate <=> Succinyl-CoA. ITP + Succinate + CoA <=> IDP + Orthophosphate + Succinyl-CoA (R00727, EC 6.2.1.4). Catalysed by succinyl-CoA synthetase alpha subunit: 107886890, 107894049, 107909029, 107920651; succinyl-CoA synthetase beta subunit: 107952883, 107952885, 107954628, 107954629.
* Succinate <=> Fumarate. Quinone + Succinate <=> Hydroquinone + Fumarate (R02164, EC 1.3.5.1). Catalysed by succinate dehydrogenase (ubiquinone) flavoprotein subunit: 107909390, 107926744, 107942584; succinate dehydrogenase (ubiquinone) iron-sulfur subunit: 107898491, 107920039, 107926496, 107926498, 107934384, 107941868, 107957094; succinate dehydrogenase (ubiquinone) cytochrome b560 subunit: 107897134, 107914817, sdh3 (24679528); succinate dehydrogenase (ubiquinone) subunit 4: sdh4 (24679543).
* O-Phospho-L-homoserine <=> L-Cystathionine. O-Phospho-L-homoserine + L-Cysteine <=> L-Cystathionine + Orthophosphate (R13363, EC 2.5.1.160). Catalysed by plant cystathionine gamma-synthase: 107940600, 107943482, 107949182, 107955507.
* L-Threonine <=> Glycine. L-Threonine <=> Glycine + Acetaldehyde (R00751, EC 4.1.2.48). Catalysed by threonine aldolase: 107889605, 107893194, 107926773, 107936772, 107962949, 121223477.
* L-Threonine <=> 2-Oxobutanoate. L-Threonine <=> 2-Oxobutanoate + Ammonia (R00996, EC 4.3.1.19). Catalysed by threonine dehydratase: 107890152, 107899512, 107907693.
* Daidzein <=> 2'-Hydroxydaidzein. Daidzein + [Reduced NADPH---hemoprotein reductase] + Oxygen <=> 2'-Hydroxydaidzein + [Oxidized NADPH---hemoprotein reductase] + H2O (R06606, EC 1.14.14.90). Catalysed by isoflavone/4'-methoxyisoflavone 2'-hydroxylase: 107916731, 107936806, 107945765, 107953970, 107953971.
* Pseudobaptigenin <=> 2',7-Dihydroxy-4',5'-methylenedioxyisoflavone. Pseudobaptigenin + [Reduced NADPH---hemoprotein reductase] + Oxygen <=> 2',7-Dihydroxy-4',5'-methylenedioxyisoflavone + [Oxidized NADPH---hemoprotein reductase] + H2O (R07746, EC 1.14.14.90). Catalysed by isoflavone/4'-methoxyisoflavone 2'-hydroxylase: 107916731, 107936806, 107945765, 107953970, 107953971.
* Abscisate <=> 8'-Hydroxyabscisate. Abscisate + [Reduced NADPH---hemoprotein reductase] + Oxygen <=> 8'-Hydroxyabscisate + [Oxidized NADPH---hemoprotein reductase] + H2O (R07202, EC 1.14.14.137). Catalysed by (+)-abscisic acid 8'-hydroxylase: 107885978, 107894265, 107900693, 107905568, 107908906, 107929452, 107933465, 107935002, 107937468, 107946838, 107950138, 107954095, 107958119, 121212207.
* dTDP-L-rhamnose <=> dTDP-4-oxo-6-deoxy-D-glucose. dTDP-L-rhamnose + NADP+ <=> dTDP-4-oxo-6-deoxy-D-glucose + NADPH + H+ (R08935, EC 1.1.1.-). Catalysed by 3,5-epimerase/4-reductase: 107929277, 107963680.
* (6E)-8-Hydroxygeraniol <=> (6E)-8-Oxogeranial. (6E)-8-Hydroxygeraniol + 2 NADP+ <=> (6E)-8-Oxogeranial + 2 NADPH + 2 H+ (R08499, EC 1.1.1.324). Catalysed by 8-hydroxygeraniol dehydrogenase: 107925779, 107940605, 107940871, 107943783, 107947223, 107950489, 121209950, 121223428.
* Geranyl diphosphate <=> all-trans-Nonaprenyl diphosphate. Geranyl diphosphate + 7 Isopentenyl diphosphate <=> all-trans-Nonaprenyl diphosphate + 7 Diphosphate (R09250, EC 2.5.1.84). Catalysed by all-trans-nonaprenyl-diphosphate synthase: 107891827, 107895305, 107915414, 107920469.
* delta-Carotene <=> epsilon-Carotene (R07840, EC 5.5.1.18). Catalysed by lycopene epsilon-cyclase: 107907128, 107932206, 107937734, 107944259.
* beta-Carotene <=> 9-cis-beta-Carotene (R10282, EC 5.2.1.14). Catalysed by beta-carotene isomerase: 107941648, 107955483.
* 9-cis-beta-Carotene <=> 9-cis-10'-Apo-beta-carotenal. 9-cis-beta-Carotene + Oxygen <=> 9-cis-10'-Apo-beta-carotenal + beta-Ionone (R10557, EC 1.13.11.68). Catalysed by 9-cis-beta-carotene 9',10'-cleaving dioxygenase: 107923980, 107945551.
* 9-cis-10'-Apo-beta-carotenal <=> Carlactone. 9-cis-10'-Apo-beta-carotenal + 2 Oxygen <=> Carlactone + (2E,4E,6E)-7-Hydroxy-4-methylhepta-2,4,6-trienal (R10558, EC 1.13.11.69). Catalysed by carlactone synthase / all-trans-10'-apo-beta-carotenal 13,14-cleaving dioxygenase: 107897099, 107900521, 107901528, 107953845.
* Links Echinenone and 3'-Hydroxyechinenone. Echinenone + 2 Reduced ferredoxin + H+ + Oxygen <=> 3'-Hydroxyechinenone + 2 Oxidized ferredoxin + H2O (R07561, EC 1.14.15.24). Catalysed by beta-carotene 3-hydroxylase: 107890752, 107930284, 107947054, 107947686, 107948080, 121211198.
* Links 3'-Hydroxyechinenone and Adonixanthin. 3'-Hydroxyechinenone + 2 Reduced ferredoxin + H+ + Oxygen <=> Adonixanthin + 2 Oxidized ferredoxin + H2O (R07569, EC 1.14.15.24). Catalysed by beta-carotene 3-hydroxylase: 107890752, 107930284, 107947054, 107947686, 107948080, 121211198.
* Echinenone <=> 3-Hydroxyechinenone. Echinenone + 2 Reduced ferredoxin + H+ + Oxygen <=> 3-Hydroxyechinenone + 2 Oxidized ferredoxin + H2O (R07562, EC 1.14.15.24). Catalysed by beta-carotene 3-hydroxylase: 107890752, 107930284, 107947054, 107947686, 107948080, 121211198.
* 3-Hydroxyechinenone <=> Adonixanthin. 3-Hydroxyechinenone + 2 Reduced ferredoxin + H+ + Oxygen <=> Adonixanthin + 2 Oxidized ferredoxin + H2O (R07570, EC 1.14.15.24). Catalysed by beta-carotene 3-hydroxylase: 107890752, 107930284, 107947054, 107947686, 107948080, 121211198.
* Violaxanthin <=> Capsorubin (R07320, EC 5.3.99.8). Catalysed by capsanthin/capsorubin synthase: 107889184, 107892904.
* Antheraxanthin <=> Capsanthin (R07321, EC 5.3.99.8). Catalysed by capsanthin/capsorubin synthase: 107889184, 107892904.
* Dihydrokaempferol <=> Taxifolin. Dihydrokaempferol + [Reduced NADPH---hemoprotein reductase] + Oxygen <=> Taxifolin + [Oxidized NADPH---hemoprotein reductase] + H2O (R03124, EC 1.14.14.81, 1.14.14.82). Catalysed by flavonoid 3'-monooxygenase: 107946535, 107951234; flavonoid 3',5'-hydroxylase: 107953189, 107954320.
* Dihydrokaempferol <=> Kaempferol. Dihydrokaempferol + 2-Oxoglutarate + Oxygen <=> Kaempferol + Succinate + CO2 + H2O (R03126, EC 1.14.20.6). Catalysed by flavonol synthase: 107904987, 107923058, 107940452, 107940456, 107959505, 107959507.
* Kaempferol <=> Quercetin. Kaempferol + [Reduced NADPH---hemoprotein reductase] + Oxygen <=> Quercetin + [Oxidized NADPH---hemoprotein reductase] + H2O (R06538, EC 1.14.14.81, 1.14.14.82). Catalysed by flavonoid 3'-monooxygenase: 107946535, 107951234; flavonoid 3',5'-hydroxylase: 107953189, 107954320.
* Kaempferol <=> Kaempferol 3-O-glucoside. Kaempferol + UDP-glucose <=> Kaempferol 3-O-glucoside + UDP (R06611, EC 2.4.1.91). Catalysed by flavonol 3-O-glucosyltransferase: 107899989.
* Kaempferol 3-O-glucoside <=> Kaempferol 3-O-beta-D-glucosyl-(1->2)-beta-D-glucoside. Kaempferol 3-O-glucoside + UDP-glucose <=> Kaempferol 3-O-beta-D-glucosyl-(1->2)-beta-D-glucoside + UDP (R06804, EC 2.4.1.239). Catalysed by flavonol-3-O-glucoside/galactoside glucosyltransferase: 107887946, 107960224, 121218657, 121230887.
* Kaempferol 3-O-glucoside <=> Kaempferol-3-O-rutinoside. Kaempferol 3-O-glucoside + UDP-L-rhamnose <=> Kaempferol-3-O-rutinoside + UDP (R12046, EC 2.4.1.159). Catalysed by flavonol-3-O-glucoside L-rhamnosyltransferase: 107912543.
* Kaempferol-3-O-galactoside <=> Kaempferol 3-O-beta-D-glucosylgalactoside. Kaempferol-3-O-galactoside + UDP-glucose <=> Kaempferol 3-O-beta-D-glucosylgalactoside + UDP (R08128, EC 2.4.1.-). Catalysed by flavonol-3-O-glucoside/galactoside glucosyltransferase: 107887946, 107960224, 121218657, 121230887.
* cis-3,4-Leucopelargonidin <=> Dihydrokaempferol. cis-3,4-Leucopelargonidin + 2-Oxoglutarate + Oxygen <=> Dihydrokaempferol + Succinate + CO2 + H2O (R06540, EC 1.14.20.4). Catalysed by anthocyanidin synthase: 107926986, 107930062, 107936429.
* cis-3,4-Leucopelargonidin <=> Afzelechin. cis-3,4-Leucopelargonidin + NADPH + H+ <=> Afzelechin + NADP+ + H2O (R06615, EC 1.17.1.3). Catalysed by leucoanthocyanidin reductase: 107931042, 107934794, 107946451, 121224433.
* Pelargonidin <=> Pelargonidin 3-O-glucoside. Pelargonidin + UDP-glucose <=> Pelargonidin 3-O-glucoside + UDP (R06534, EC 2.4.1.115). Catalysed by anthocyanidin 3-O-glucosyltransferase: 107924731, 107950567.
* Fe-coproporphyrin III <=> Coproporphyrin III. Fe-coproporphyrin III + 2 H+ <=> Coproporphyrin III + Fe2+ (R11329, EC 4.99.1.9). Catalysed by protoporphyrin/coproporphyrin ferrochelatase: 107890717, 107902821, 107910123, 107913582, 107932864, 107937658, 107941132, 107956281, 121204799.
* Aminofructose 6-phosphate <=> Iminoerythrose 4-phosphate. Aminofructose 6-phosphate + D-Ribose 5-phosphate <=> Iminoerythrose 4-phosphate + Sedoheptulose 7-phosphate (R06590, EC 2.2.1.1). Catalysed by transketolase: 107899903, 107911586, 107941756, 107945612, 107952895, 107954570, 121210881.
* Cadaverine <=> 5-Aminopentanal. Cadaverine + H2O + Oxygen <=> 5-Aminopentanal + Ammonia + Hydrogen peroxide (R06740, EC 1.4.3.21). Catalysed by primary-amine oxidase: 107886210, 107895118, 107922409, 107927763, 107928452, 107928693, 107931297, 107946240, 107949638, 107963669, 121214757.
* AMP <=> ADP. ADP + H2O <=> AMP + Orthophosphate (R00122, EC 3.6.1.5). Catalysed by apyrase: 107902190, 107919991, 107920112, 107940657; apyrase: 107892437, 107893168, 107937027, 107961896.
* AMP <=> ADP. ATP + AMP <=> 2 ADP (R00127, EC 2.7.4.3). Catalysed by adenylate kinase: 107899708, 107901372, 107904874, 107916276, 107916900, 107920102, 107921158, 107921780, 107926492, 107926500, 107930721, 107931511, 107934207, 107934235, 107941044, 107941046, 107952638, 107957002, 107957472, 107959686, 107962538, 121203554, 121207558, 121219319, 121219321, 121224268; adenylate kinase: 107961354, 121220237.
* AMP <=> IMP. AMP + H2O <=> IMP + Ammonia (R00181, EC 3.5.4.6). Catalysed by AMP deaminase: 107890950, 107899548, 107922389, 107937074, 107943763, 107948947.
* IMP <=> 1-(5'-Phosphoribosyl)-5-formamido-4-imidazolecarboxamide. IMP + H2O <=> 1-(5'-Phosphoribosyl)-5-formamido-4-imidazolecarboxamide (R01127, EC 3.5.4.10). Catalysed by phosphoribosylaminoimidazolecarboxamide formyltransferase / IMP cyclohydrolase: 107917973, 107922457, 107927686, 107945295.
* IMP <=> Xanthosine 5'-phosphate. IMP + NAD+ + H2O <=> Xanthosine 5'-phosphate + NADH + H+ (R01130, EC 1.1.1.205). Catalysed by IMP dehydrogenase: 107937201, 107938614.
* Xanthosine 5'-phosphate <=> Xanthine. Xanthosine 5'-phosphate + Diphosphate <=> Xanthine + 5-Phospho-alpha-D-ribose 1-diphosphate (R02142, EC 2.4.2.8). Catalysed by hypoxanthine phosphoribosyltransferase: 107901760, 107962314.
* Xanthosine 5'-phosphate <=> Xanthosine. Xanthosine 5'-phosphate + H2O <=> Xanthosine + Orthophosphate (R02719, EC 3.1.3.5). Catalysed by 5'/3'-nucleotidase: 107888860, 107891934, 107891936, 107897011, 107897726, 107901102, 107916387, 107933625, 107937248, 121208598.
* L-Asparagine <=> L-Aspartate. L-Asparagine + H2O <=> L-Aspartate + Ammonia (R00485, EC 3.5.1.1). Catalysed by L-asparaginase / beta-aspartyl-peptidase: 107905606, 107910301, 107930584, 107943377, 107943967, 107946561, 107951202, 107957544, 107958155, 121203582, 121229024, 121230289.
* Sulfate <=> Adenylyl sulfate. ATP + Sulfate <=> Diphosphate + Adenylyl sulfate (R00529, EC 2.7.7.4). Catalysed by 3'-phosphoadenosine 5'-phosphosulfate synthase: 107905497, 107927791, 107928532, 107929131, 107941612, 107958236.
* L-Asparagine <=> L-Aspartate. ATP + L-Aspartate + L-Glutamine + H2O <=> AMP + Diphosphate + L-Asparagine + L-Glutamate (R00578, EC 6.3.5.4). Catalysed by asparagine synthase (glutamine-hydrolysing): 107889072, 107889073, 107891603, 107906633, 107925496, 107937167, 107940886, 107945000, 107945452, 107954183, 107959205, 107959207.
* N-Acetylornithine <=> L-Ornithine. N-Acetylornithine + H2O <=> Acetate + L-Ornithine (R00669, EC 3.5.1.14, 3.5.1.16). Catalysed by acetylornithine deacetylase: 107939768, 107950117; aminoacylase: 107894009, 107898901, 107901663, 107907642, 107907691, 107908978, 107920439, 107922227, 107942367, 107944751, 107953104, 107963849, 121215950, 121229426.
* (S)-Lactate <=> Pyruvate. (S)-Lactate + NAD+ <=> Pyruvate + NADH + H+ (R00703, EC 1.1.1.27). Catalysed by L-lactate dehydrogenase: 107940833, 107942082, 107946940, 121203531, 121215609, 121223571.
* Ethanol <=> Acetaldehyde. Ethanol + NADP+ <=> Acetaldehyde + NADPH + H+ (R00746, EC 1.1.1.2). Catalysed by alcohol dehydrogenase (NADP+): 107887466, 107888723, 107888724, 107889639, 107892865, 107898840, 107899336, 107899337, 107899341, 107899342, 107909982, 107910674, 107938746, 107940476, 107940477, 107946322, 107948914, 107948915, 107959341, 121209557.
* Ethanol <=> Acetaldehyde. Ethanol + NAD+ <=> Acetaldehyde + NADH + H+ (R00754, EC 1.1.1.1). Catalysed by alcohol dehydrogenase: 107909096, 107911778, 107928354; S-(hydroxymethyl)glutathione dehydrogenase / alcohol dehydrogenase: 107895864, 107908437, 107918101, 107922475, 107925905, 107952602, 107952741, 107956348, 107962418, 107962420, 121218233; alcohol dehydrogenase class-P: 107909096, 107911778, 107928354, 107898217, 107910426, 107910427, 107910430, 107910431, 107911677, 107911678, 107922343, 107924007, 107924008, 107939013, 107948547, 107951516, 107952016.

The pathway described above: Biosynthesis of secondary metabolites - Gossypium hirsutum (upland cotton)
KEGG pathway ghi01110
